One subsystem of Path2Models BMID000000141146, a genome-scale metabolic model of Mycoplasma fermentans (strain JER): 3 reactions and 4 genes.
The model assigns no subsystems; reactions are grouped by the KEGG pathway of their KEGG reaction, so a group may be only a fragment of its pathway. Arrows are two-way because the pipeline did not curate directions.

reaction | equation | compartment | EC | gene rule | PMID
ATP:L-methionine S-adenosyltransferase | H2O + ATP + L-methionine zwitterion ⇌ diphosphate(3-) + S-adenosyl-L-methionine + phosphate | intracellular | 2.5.1.6 | MFE_06480 or MetaCyc_GI6C_646_MONOMER | -
S-Adenosyl-L-methionine:DNA (cytosine-5-)-methyltransferase | H(+) + a DNA 5-methylcytosine + S-adenosyl-L-homocysteine ⇌ DNA-Cytosines + S-adenosyl-L-methionine | intracellular | 2.1.1.37 | MFE_05270 or MetaCyc_GI6C_18_MONOMER | -
5-Methyltetrahydrofolate:L-homocysteine S-methyltransferase | L-methionine zwitterion + (6S)-5,6,7,8-tetrahydrofolate ⇌ homocysteine zwitterion + 5-methyltetrahydrofolate(2-) | intracellular | 2.1.1.13, 2.1.1.14 | - | -

Subsystem: Cysteine and methionine metabolism